Degradation of aromatic compounds - Phenylobacterium zucineum
KEGG pathway pzu01220
Organism: Phenylobacterium zucineum (Prokaryotes > Bacteria > Alphaproteobacteria > Phenylobacterium)
Projected from a reference pathway through KEGG orthologs, so not all of it need apply to this organism.
Class: Pathway map

[Reactions]
* 2-Hydroxy-2,4-pentadienoate => 4-Hydroxy-2-oxopentanoate. 2-Hydroxy-2,4-pentadienoate + H2O <=> 4-Hydroxy-2-oxopentanoate (R02601, EC 4.2.1.80). Catalysed by 2-keto-4-pentenoate hydratase: mhpD (PHZ_c2453).
* trans-Cinnamate => cis-3-(3-Carboxyethenyl)-3,5-cyclohexadiene-1,2-diol. trans-Cinnamate + Oxygen + NADH + H+ <=> cis-3-(3-Carboxyethenyl)-3,5-cyclohexadiene-1,2-diol + NAD+ (R06783, EC 1.14.12.19). Catalysed by 3-phenylpropionate/trans-cinnamate dioxygenase ferredoxin reductase component: PHZ_c0214.
* 2-Carboxy-2,5-dihydro-5-oxofuran-2-acetate => 2-Oxo-2,3-dihydrofuran-5-acetate. 2-Carboxy-2,5-dihydro-5-oxofuran-2-acetate <=> 2-Oxo-2,3-dihydrofuran-5-acetate + CO2 (R03470, EC 4.1.1.44). Catalysed by 4-carboxymuconolactone decarboxylase: PHZ_c2843.
* Phenol => 4-Hydroxybenzoate. 4-Hydroxybenzoate <=> Phenol + CO2 (R01238, EC 4.1.1.61). Catalysed by flavin prenyltransferase: ubiX (PHZ_c3291).
* epsilon-Caprolactone => 6-Hydroxyhexanoic acid. epsilon-Caprolactone + H2O <=> 6-Hydroxyhexanoic acid (R03751, EC 3.1.1.17, 3.1.1.83). Catalysed by gluconolactonase: PHZ_c0815, PHZ_c2847; epsilon-lactone hydrolase: PHZ_c1044.
* (4R,7R)-4-Isopropenyl-7-methyl-2-oxo-oxepanone => (3R)-6-Hydroxy-3-isopropenyl-heptanoate. (4R,7R)-4-Isopropenyl-7-methyl-2-oxo-oxepanone + H2O <=> (3R)-6-Hydroxy-3-isopropenyl-heptanoate (R06390, EC 3.1.1.83). Catalysed by epsilon-lactone hydrolase: PHZ_c1044.
* Phenylpropanoate => cis-3-(Carboxy-ethyl)-3,5-cyclo-hexadiene-1,2-diol. Phenylpropanoate + Oxygen + NADH + H+ <=> cis-3-(Carboxy-ethyl)-3,5-cyclo-hexadiene-1,2-diol + NAD+ (R06782, EC 1.14.12.19). Catalysed by 3-phenylpropionate/trans-cinnamate dioxygenase ferredoxin reductase component: PHZ_c0214.
* 1-Hydroxymethylnaphthalene => 1-Naphthaldehyde. 1-Hydroxymethylnaphthalene + NAD+ <=> 1-Naphthaldehyde + NADH + H+ (R06917, EC 1.1.1.1). Catalysed by S-(hydroxymethyl)glutathione dehydrogenase / alcohol dehydrogenase: adhI (PHZ_c0845), PHZ_c2025; alcohol dehydrogenase, propanol-preferring: PHZ_c2794.
* (2-Naphthyl)methanol => 2-Naphthaldehyde. (2-Naphthyl)methanol + NAD+ <=> 2-Naphthaldehyde + NADH + H+ (R06927, EC 1.1.1.1). Catalysed by S-(hydroxymethyl)glutathione dehydrogenase / alcohol dehydrogenase: adhI, PHZ_c2025; alcohol dehydrogenase, propanol-preferring: PHZ_c2794.
